Reactions with no subsystem in Komagataella phaffii GS115 (part 85 of 115)
Subsystem of modelPP_galactosidase (edkerk/pcSecYeastSpecies), a genome-scale metabolic model of Komagataella phaffii GS115. It holds 18090 reactions and 849 genes.

15644. r_PAS_chr2-2_0107_peptide_translation
   1214 H2O + 607 ATP + 607 GTP + 10 L-Tyrosyl-tRNA(Tyr) + 9 L-Alanyl-tRNA(Ala) + 12 L-Arginyl-tRNA(Arg) + 16 L-Asparaginyl-tRNA(Asn) + 3 L-Cysteinyl-tRNA(Cys) + 13 L-Glutaminyl-tRNA(Gln) + 14 Glycyl-tRNA(Gly) + 8 L-Histidyl-tRNA(His) + 25 L-Isoleucyl-tRNA(Ile) + 34 L-Leucyl-tRNA(Leu) + 16 L-Lysine-tRNA (Lys) + 4 L-Methionyl-tRNA (Met) + 19 L-Phenylalanyl-tRNA(Phe) + 12 L-Prolyl-tRNA(Pro) + 30 L-Seryl-tRNA(Ser) + 10 L-Threonyl-tRNA(Thr) + 7 L-Tryptophanyl-tRNA(Trp) + 16 L-Valyl-tRNA(Val) + 24 L-Aspartyl-tRNA(Asp) + 21 L-Glutamyl-tRNA(Glu) => 1214 H+ + 1214 Phosphate + 607 ADP + 607 GDP + 10 tRNA(Tyr) + 9 tRNA(Ala) + 12 tRNA(Arg) + 16 tRNA(Asn) + 3 tRNA(Cys) + 13 tRNA(Gln) + 14 tRNA(Gly) + 8 tRNA(His) + 25 tRNA(Ile) + 34 tRNA(Leu) + 16 tRNA(Lys) + 4 tRNA(Met) + 19 tRNA(Phe) + 12 tRNA(Pro) + 30 tRNA(Ser) + 10 tRNA(Thr) + 7 tRNA(Trp) + 16 tRNA(Val) + 24 tRNA(Asp) + 21 tRNA (Glu) + PAS_chr2-2_0107_peptide  (cytoplasm)

15645. r_PAS_chr2-2_0111_peptide_translation
   1610 H2O + 805 ATP + 805 GTP + 13 L-Tyrosyl-tRNA(Tyr) + 36 L-Alanyl-tRNA(Ala) + 19 L-Arginyl-tRNA(Arg) + 21 L-Asparaginyl-tRNA(Asn) + 8 L-Cysteinyl-tRNA(Cys) + 10 L-Glutaminyl-tRNA(Gln) + 29 Glycyl-tRNA(Gly) + 12 L-Histidyl-tRNA(His) + 30 L-Isoleucyl-tRNA(Ile) + 36 L-Leucyl-tRNA(Leu) + 25 L-Lysine-tRNA (Lys) + 5 L-Methionyl-tRNA (Met) + 16 L-Phenylalanyl-tRNA(Phe) + 17 L-Prolyl-tRNA(Pro) + 22 L-Seryl-tRNA(Ser) + 22 L-Threonyl-tRNA(Thr) + 5 L-Tryptophanyl-tRNA(Trp) + 28 L-Valyl-tRNA(Val) + 15 L-Aspartyl-tRNA(Asp) + 33 L-Glutamyl-tRNA(Glu) => 1610 H+ + 1610 Phosphate + 805 ADP + 805 GDP + 13 tRNA(Tyr) + 36 tRNA(Ala) + 19 tRNA(Arg) + 21 tRNA(Asn) + 8 tRNA(Cys) + 10 tRNA(Gln) + 29 tRNA(Gly) + 12 tRNA(His) + 30 tRNA(Ile) + 36 tRNA(Leu) + 25 tRNA(Lys) + 5 tRNA(Met) + 16 tRNA(Phe) + 17 tRNA(Pro) + 22 tRNA(Ser) + 22 tRNA(Thr) + 5 tRNA(Trp) + 28 tRNA(Val) + 15 tRNA(Asp) + 33 tRNA (Glu) + PAS_chr2-2_0111_peptide  (cytoplasm)

15646. r_PAS_chr2-2_0112_peptide_translation
   5642 H2O + 2821 ATP + 2821 GTP + 49 L-Tyrosyl-tRNA(Tyr) + 96 L-Alanyl-tRNA(Ala) + 57 L-Arginyl-tRNA(Arg) + 60 L-Asparaginyl-tRNA(Asn) + 25 L-Cysteinyl-tRNA(Cys) + 52 L-Glutaminyl-tRNA(Gln) + 110 Glycyl-tRNA(Gly) + 26 L-Histidyl-tRNA(His) + 77 L-Isoleucyl-tRNA(Ile) + 107 L-Leucyl-tRNA(Leu) + 93 L-Lysine-tRNA (Lys) + 39 L-Methionyl-tRNA (Met) + 72 L-Phenylalanyl-tRNA(Phe) + 74 L-Prolyl-tRNA(Pro) + 105 L-Seryl-tRNA(Ser) + 89 L-Threonyl-tRNA(Thr) + 11 L-Tryptophanyl-tRNA(Trp) + 101 L-Valyl-tRNA(Val) + 82 L-Aspartyl-tRNA(Asp) + 85 L-Glutamyl-tRNA(Glu) => 5642 H+ + 5642 Phosphate + 2821 ADP + 2821 GDP + 49 tRNA(Tyr) + 96 tRNA(Ala) + 57 tRNA(Arg) + 60 tRNA(Asn) + 25 tRNA(Cys) + 52 tRNA(Gln) + 110 tRNA(Gly) + 26 tRNA(His) + 77 tRNA(Ile) + 107 tRNA(Leu) + 93 tRNA(Lys) + 39 tRNA(Met) + 72 tRNA(Phe) + 74 tRNA(Pro) + 105 tRNA(Ser) + 89 tRNA(Thr) + 11 tRNA(Trp) + 101 tRNA(Val) + 82 tRNA(Asp) + 85 tRNA (Glu) + PAS_chr2-2_0112_peptide  (cytoplasm)

15647. r_PAS_chr2-2_0113_peptide_translation
   2106 H2O + 1053 ATP + 1053 GTP + 22 L-Tyrosyl-tRNA(Tyr) + 31 L-Alanyl-tRNA(Ala) + 18 L-Arginyl-tRNA(Arg) + 37 L-Asparaginyl-tRNA(Asn) + 5 L-Cysteinyl-tRNA(Cys) + 19 L-Glutaminyl-tRNA(Gln) + 36 Glycyl-tRNA(Gly) + 10 L-Histidyl-tRNA(His) + 35 L-Isoleucyl-tRNA(Ile) + 51 L-Leucyl-tRNA(Leu) + 34 L-Lysine-tRNA (Lys) + 10 L-Methionyl-tRNA (Met) + 18 L-Phenylalanyl-tRNA(Phe) + 22 L-Prolyl-tRNA(Pro) + 37 L-Seryl-tRNA(Ser) + 31 L-Threonyl-tRNA(Thr) + 4 L-Tryptophanyl-tRNA(Trp) + 38 L-Valyl-tRNA(Val) + 35 L-Aspartyl-tRNA(Asp) + 33 L-Glutamyl-tRNA(Glu) => 2106 H+ + 2106 Phosphate + 1053 ADP + 1053 GDP + 22 tRNA(Tyr) + 31 tRNA(Ala) + 18 tRNA(Arg) + 37 tRNA(Asn) + 5 tRNA(Cys) + 19 tRNA(Gln) + 36 tRNA(Gly) + 10 tRNA(His) + 35 tRNA(Ile) + 51 tRNA(Leu) + 34 tRNA(Lys) + 10 tRNA(Met) + 18 tRNA(Phe) + 22 tRNA(Pro) + 37 tRNA(Ser) + 31 tRNA(Thr) + 4 tRNA(Trp) + 38 tRNA(Val) + 35 tRNA(Asp) + 33 tRNA (Glu) + PAS_chr2-2_0113_peptide  (cytoplasm)

15648. r_PAS_chr2-2_0119_peptide_translation
   1306 H2O + 653 ATP + 653 GTP + 9 L-Tyrosyl-tRNA(Tyr) + 30 L-Alanyl-tRNA(Ala) + 18 L-Arginyl-tRNA(Arg) + 20 L-Asparaginyl-tRNA(Asn) + 3 L-Cysteinyl-tRNA(Cys) + 9 L-Glutaminyl-tRNA(Gln) + 10 Glycyl-tRNA(Gly) + 4 L-Histidyl-tRNA(His) + 15 L-Isoleucyl-tRNA(Ile) + 41 L-Leucyl-tRNA(Leu) + 23 L-Lysine-tRNA (Lys) + 7 L-Methionyl-tRNA (Met) + 9 L-Phenylalanyl-tRNA(Phe) + 11 L-Prolyl-tRNA(Pro) + 23 L-Seryl-tRNA(Ser) + 24 L-Threonyl-tRNA(Thr) + 5 L-Tryptophanyl-tRNA(Trp) + 18 L-Valyl-tRNA(Val) + 21 L-Aspartyl-tRNA(Asp) + 26 L-Glutamyl-tRNA(Glu) => 1306 H+ + 1306 Phosphate + 653 ADP + 653 GDP + 9 tRNA(Tyr) + 30 tRNA(Ala) + 18 tRNA(Arg) + 20 tRNA(Asn) + 3 tRNA(Cys) + 9 tRNA(Gln) + 10 tRNA(Gly) + 4 tRNA(His) + 15 tRNA(Ile) + 41 tRNA(Leu) + 23 tRNA(Lys) + 7 tRNA(Met) + 9 tRNA(Phe) + 11 tRNA(Pro) + 23 tRNA(Ser) + 24 tRNA(Thr) + 5 tRNA(Trp) + 18 tRNA(Val) + 21 tRNA(Asp) + 26 tRNA (Glu) + PAS_chr2-2_0119_peptide  (cytoplasm)

15649. r_PAS_chr2-2_0125_peptide_translation
   1658 H2O + 829 ATP + 829 GTP + 23 L-Tyrosyl-tRNA(Tyr) + 19 L-Alanyl-tRNA(Ala) + 16 L-Arginyl-tRNA(Arg) + 30 L-Asparaginyl-tRNA(Asn) + 3 L-Cysteinyl-tRNA(Cys) + 15 L-Glutaminyl-tRNA(Gln) + 16 Glycyl-tRNA(Gly) + 11 L-Histidyl-tRNA(His) + 29 L-Isoleucyl-tRNA(Ile) + 46 L-Leucyl-tRNA(Leu) + 27 L-Lysine-tRNA (Lys) + 12 L-Methionyl-tRNA (Met) + 28 L-Phenylalanyl-tRNA(Phe) + 21 L-Prolyl-tRNA(Pro) + 28 L-Seryl-tRNA(Ser) + 19 L-Threonyl-tRNA(Thr) + 4 L-Tryptophanyl-tRNA(Trp) + 20 L-Valyl-tRNA(Val) + 23 L-Aspartyl-tRNA(Asp) + 24 L-Glutamyl-tRNA(Glu) => 1658 H+ + 1658 Phosphate + 829 ADP + 829 GDP + 23 tRNA(Tyr) + 19 tRNA(Ala) + 16 tRNA(Arg) + 30 tRNA(Asn) + 3 tRNA(Cys) + 15 tRNA(Gln) + 16 tRNA(Gly) + 11 tRNA(His) + 29 tRNA(Ile) + 46 tRNA(Leu) + 27 tRNA(Lys) + 12 tRNA(Met) + 28 tRNA(Phe) + 21 tRNA(Pro) + 28 tRNA(Ser) + 19 tRNA(Thr) + 4 tRNA(Trp) + 20 tRNA(Val) + 23 tRNA(Asp) + 24 tRNA (Glu) + PAS_chr2-2_0125_peptide  (cytoplasm)

15650. r_PAS_chr2-2_0127_peptide_translation
   1510 H2O + 755 ATP + 755 GTP + 12 L-Tyrosyl-tRNA(Tyr) + 33 L-Alanyl-tRNA(Ala) + 16 L-Arginyl-tRNA(Arg) + 25 L-Asparaginyl-tRNA(Asn) + L-Cysteinyl-tRNA(Cys) + 14 L-Glutaminyl-tRNA(Gln) + 36 Glycyl-tRNA(Gly) + 10 L-Histidyl-tRNA(His) + 9 L-Isoleucyl-tRNA(Ile) + 29 L-Leucyl-tRNA(Leu) + 30 L-Lysine-tRNA (Lys) + 10 L-Methionyl-tRNA (Met) + 25 L-Phenylalanyl-tRNA(Phe) + 15 L-Prolyl-tRNA(Pro) + 23 L-Seryl-tRNA(Ser) + 19 L-Threonyl-tRNA(Thr) + 7 L-Tryptophanyl-tRNA(Trp) + 15 L-Valyl-tRNA(Val) + 26 L-Aspartyl-tRNA(Asp) + 22 L-Glutamyl-tRNA(Glu) => 1510 H+ + 1510 Phosphate + 755 ADP + 755 GDP + 12 tRNA(Tyr) + 33 tRNA(Ala) + 16 tRNA(Arg) + 25 tRNA(Asn) + tRNA(Cys) + 14 tRNA(Gln) + 36 tRNA(Gly) + 10 tRNA(His) + 9 tRNA(Ile) + 29 tRNA(Leu) + 30 tRNA(Lys) + 10 tRNA(Met) + 25 tRNA(Phe) + 15 tRNA(Pro) + 23 tRNA(Ser) + 19 tRNA(Thr) + 7 tRNA(Trp) + 15 tRNA(Val) + 26 tRNA(Asp) + 22 tRNA (Glu) + PAS_chr2-2_0127_peptide  (cytoplasm)

15651. r_PAS_chr2-2_0131_peptide_translation
   2046 H2O + 1023 ATP + 1023 GTP + 18 L-Tyrosyl-tRNA(Tyr) + 37 L-Alanyl-tRNA(Ala) + 25 L-Arginyl-tRNA(Arg) + 31 L-Asparaginyl-tRNA(Asn) + 5 L-Cysteinyl-tRNA(Cys) + 25 L-Glutaminyl-tRNA(Gln) + 31 Glycyl-tRNA(Gly) + 19 L-Histidyl-tRNA(His) + 18 L-Isoleucyl-tRNA(Ile) + 28 L-Leucyl-tRNA(Leu) + 29 L-Lysine-tRNA (Lys) + 9 L-Methionyl-tRNA (Met) + 37 L-Phenylalanyl-tRNA(Phe) + 34 L-Prolyl-tRNA(Pro) + 34 L-Seryl-tRNA(Ser) + 32 L-Threonyl-tRNA(Thr) + 8 L-Tryptophanyl-tRNA(Trp) + 33 L-Valyl-tRNA(Val) + 30 L-Aspartyl-tRNA(Asp) + 28 L-Glutamyl-tRNA(Glu) => 2046 H+ + 2046 Phosphate + 1023 ADP + 1023 GDP + 18 tRNA(Tyr) + 37 tRNA(Ala) + 25 tRNA(Arg) + 31 tRNA(Asn) + 5 tRNA(Cys) + 25 tRNA(Gln) + 31 tRNA(Gly) + 19 tRNA(His) + 18 tRNA(Ile) + 28 tRNA(Leu) + 29 tRNA(Lys) + 9 tRNA(Met) + 37 tRNA(Phe) + 34 tRNA(Pro) + 34 tRNA(Ser) + 32 tRNA(Thr) + 8 tRNA(Trp) + 33 tRNA(Val) + 30 tRNA(Asp) + 28 tRNA (Glu) + PAS_chr2-2_0131_peptide  (cytoplasm)

15652. r_PAS_chr2-2_0137_peptide_translation
   2010 H2O + 1005 ATP + 1005 GTP + 13 L-Tyrosyl-tRNA(Tyr) + 34 L-Alanyl-tRNA(Ala) + 15 L-Arginyl-tRNA(Arg) + 29 L-Asparaginyl-tRNA(Asn) + L-Cysteinyl-tRNA(Cys) + 13 L-Glutaminyl-tRNA(Gln) + 33 Glycyl-tRNA(Gly) + 7 L-Histidyl-tRNA(His) + 43 L-Isoleucyl-tRNA(Ile) + 48 L-Leucyl-tRNA(Leu) + 46 L-Lysine-tRNA (Lys) + 5 L-Methionyl-tRNA (Met) + 16 L-Phenylalanyl-tRNA(Phe) + 23 L-Prolyl-tRNA(Pro) + 43 L-Seryl-tRNA(Ser) + 33 L-Threonyl-tRNA(Thr) + 4 L-Tryptophanyl-tRNA(Trp) + 34 L-Valyl-tRNA(Val) + 29 L-Aspartyl-tRNA(Asp) + 33 L-Glutamyl-tRNA(Glu) => 2010 H+ + 2010 Phosphate + 1005 ADP + 1005 GDP + 13 tRNA(Tyr) + 34 tRNA(Ala) + 15 tRNA(Arg) + 29 tRNA(Asn) + tRNA(Cys) + 13 tRNA(Gln) + 33 tRNA(Gly) + 7 tRNA(His) + 43 tRNA(Ile) + 48 tRNA(Leu) + 46 tRNA(Lys) + 5 tRNA(Met) + 16 tRNA(Phe) + 23 tRNA(Pro) + 43 tRNA(Ser) + 33 tRNA(Thr) + 4 tRNA(Trp) + 34 tRNA(Val) + 29 tRNA(Asp) + 33 tRNA (Glu) + PAS_chr2-2_0137_peptide  (cytoplasm)

15653. r_PAS_chr2-2_0142_peptide_translation
   8866 H2O + 4433 ATP + 4433 GTP + 86 L-Tyrosyl-tRNA(Tyr) + 171 L-Alanyl-tRNA(Ala) + 102 L-Arginyl-tRNA(Arg) + 92 L-Asparaginyl-tRNA(Asn) + 26 L-Cysteinyl-tRNA(Cys) + 85 L-Glutaminyl-tRNA(Gln) + 131 Glycyl-tRNA(Gly) + 41 L-Histidyl-tRNA(His) + 147 L-Isoleucyl-tRNA(Ile) + 200 L-Leucyl-tRNA(Leu) + 121 L-Lysine-tRNA (Lys) + 41 L-Methionyl-tRNA (Met) + 91 L-Phenylalanyl-tRNA(Phe) + 104 L-Prolyl-tRNA(Pro) + 194 L-Seryl-tRNA(Ser) + 126 L-Threonyl-tRNA(Thr) + 12 L-Tryptophanyl-tRNA(Trp) + 185 L-Valyl-tRNA(Val) + 121 L-Aspartyl-tRNA(Asp) + 140 L-Glutamyl-tRNA(Glu) => 8866 H+ + 8866 Phosphate + 4433 ADP + 4433 GDP + 86 tRNA(Tyr) + 171 tRNA(Ala) + 102 tRNA(Arg) + 92 tRNA(Asn) + 26 tRNA(Cys) + 85 tRNA(Gln) + 131 tRNA(Gly) + 41 tRNA(His) + 147 tRNA(Ile) + 200 tRNA(Leu) + 121 tRNA(Lys) + 41 tRNA(Met) + 91 tRNA(Phe) + 104 tRNA(Pro) + 194 tRNA(Ser) + 126 tRNA(Thr) + 12 tRNA(Trp) + 185 tRNA(Val) + 121 tRNA(Asp) + 140 tRNA (Glu) + PAS_chr2-2_0142_peptide  (cytoplasm)

15654. r_PAS_chr2-2_0145_peptide_translation
   2418 H2O + 1209 ATP + 1209 GTP + 18 L-Tyrosyl-tRNA(Tyr) + 26 L-Alanyl-tRNA(Ala) + 29 L-Arginyl-tRNA(Arg) + 36 L-Asparaginyl-tRNA(Asn) + 13 L-Cysteinyl-tRNA(Cys) + 26 L-Glutaminyl-tRNA(Gln) + 31 Glycyl-tRNA(Gly) + 12 L-Histidyl-tRNA(His) + 39 L-Isoleucyl-tRNA(Ile) + 54 L-Leucyl-tRNA(Leu) + 35 L-Lysine-tRNA (Lys) + 13 L-Methionyl-tRNA (Met) + 32 L-Phenylalanyl-tRNA(Phe) + 28 L-Prolyl-tRNA(Pro) + 45 L-Seryl-tRNA(Ser) + 35 L-Threonyl-tRNA(Thr) + 14 L-Tryptophanyl-tRNA(Trp) + 38 L-Valyl-tRNA(Val) + 45 L-Aspartyl-tRNA(Asp) + 35 L-Glutamyl-tRNA(Glu) => 2418 H+ + 2418 Phosphate + 1209 ADP + 1209 GDP + 18 tRNA(Tyr) + 26 tRNA(Ala) + 29 tRNA(Arg) + 36 tRNA(Asn) + 13 tRNA(Cys) + 26 tRNA(Gln) + 31 tRNA(Gly) + 12 tRNA(His) + 39 tRNA(Ile) + 54 tRNA(Leu) + 35 tRNA(Lys) + 13 tRNA(Met) + 32 tRNA(Phe) + 28 tRNA(Pro) + 45 tRNA(Ser) + 35 tRNA(Thr) + 14 tRNA(Trp) + 38 tRNA(Val) + 45 tRNA(Asp) + 35 tRNA (Glu) + PAS_chr2-2_0145_peptide  (cytoplasm)

15655. r_PAS_chr2-2_0149_peptide_translation
   1934 H2O + 967 ATP + 967 GTP + 15 L-Tyrosyl-tRNA(Tyr) + 24 L-Alanyl-tRNA(Ala) + 26 L-Arginyl-tRNA(Arg) + 14 L-Asparaginyl-tRNA(Asn) + 10 L-Cysteinyl-tRNA(Cys) + 8 L-Glutaminyl-tRNA(Gln) + 31 Glycyl-tRNA(Gly) + 11 L-Histidyl-tRNA(His) + 20 L-Isoleucyl-tRNA(Ile) + 48 L-Leucyl-tRNA(Leu) + 65 L-Lysine-tRNA (Lys) + 11 L-Methionyl-tRNA (Met) + 4 L-Phenylalanyl-tRNA(Phe) + 22 L-Prolyl-tRNA(Pro) + 27 L-Seryl-tRNA(Ser) + 28 L-Threonyl-tRNA(Thr) + 6 L-Tryptophanyl-tRNA(Trp) + 36 L-Valyl-tRNA(Val) + 36 L-Aspartyl-tRNA(Asp) + 41 L-Glutamyl-tRNA(Glu) => 1934 H+ + 1934 Phosphate + 967 ADP + 967 GDP + 15 tRNA(Tyr) + 24 tRNA(Ala) + 26 tRNA(Arg) + 14 tRNA(Asn) + 10 tRNA(Cys) + 8 tRNA(Gln) + 31 tRNA(Gly) + 11 tRNA(His) + 20 tRNA(Ile) + 48 tRNA(Leu) + 65 tRNA(Lys) + 11 tRNA(Met) + 4 tRNA(Phe) + 22 tRNA(Pro) + 27 tRNA(Ser) + 28 tRNA(Thr) + 6 tRNA(Trp) + 36 tRNA(Val) + 36 tRNA(Asp) + 41 tRNA (Glu) + PAS_chr2-2_0149_peptide  (cytoplasm)

15656. r_PAS_chr2-2_0159_peptide_translation
   1798 H2O + 899 ATP + 899 GTP + 19 L-Tyrosyl-tRNA(Tyr) + 27 L-Alanyl-tRNA(Ala) + 19 L-Arginyl-tRNA(Arg) + 26 L-Asparaginyl-tRNA(Asn) + 5 L-Cysteinyl-tRNA(Cys) + 15 L-Glutaminyl-tRNA(Gln) + 35 Glycyl-tRNA(Gly) + 10 L-Histidyl-tRNA(His) + 24 L-Isoleucyl-tRNA(Ile) + 32 L-Leucyl-tRNA(Leu) + 43 L-Lysine-tRNA (Lys) + 9 L-Methionyl-tRNA (Met) + 12 L-Phenylalanyl-tRNA(Phe) + 15 L-Prolyl-tRNA(Pro) + 24 L-Seryl-tRNA(Ser) + 20 L-Threonyl-tRNA(Thr) + L-Tryptophanyl-tRNA(Trp) + 35 L-Valyl-tRNA(Val) + 38 L-Aspartyl-tRNA(Asp) + 40 L-Glutamyl-tRNA(Glu) => 1798 H+ + 1798 Phosphate + 899 ADP + 899 GDP + 19 tRNA(Tyr) + 27 tRNA(Ala) + 19 tRNA(Arg) + 26 tRNA(Asn) + 5 tRNA(Cys) + 15 tRNA(Gln) + 35 tRNA(Gly) + 10 tRNA(His) + 24 tRNA(Ile) + 32 tRNA(Leu) + 43 tRNA(Lys) + 9 tRNA(Met) + 12 tRNA(Phe) + 15 tRNA(Pro) + 24 tRNA(Ser) + 20 tRNA(Thr) + tRNA(Trp) + 35 tRNA(Val) + 38 tRNA(Asp) + 40 tRNA (Glu) + PAS_chr2-2_0159_peptide  (cytoplasm)

15657. r_PAS_chr2-2_0160_peptide_translation
   1886 H2O + 943 ATP + 943 GTP + 18 L-Tyrosyl-tRNA(Tyr) + 34 L-Alanyl-tRNA(Ala) + 14 L-Arginyl-tRNA(Arg) + 17 L-Asparaginyl-tRNA(Asn) + 7 L-Cysteinyl-tRNA(Cys) + 14 L-Glutaminyl-tRNA(Gln) + 29 Glycyl-tRNA(Gly) + 9 L-Histidyl-tRNA(His) + 49 L-Isoleucyl-tRNA(Ile) + 54 L-Leucyl-tRNA(Leu) + 15 L-Lysine-tRNA (Lys) + 11 L-Methionyl-tRNA (Met) + 29 L-Phenylalanyl-tRNA(Phe) + 23 L-Prolyl-tRNA(Pro) + 43 L-Seryl-tRNA(Ser) + 31 L-Threonyl-tRNA(Thr) + 2 L-Tryptophanyl-tRNA(Trp) + 39 L-Valyl-tRNA(Val) + 17 L-Aspartyl-tRNA(Asp) + 16 L-Glutamyl-tRNA(Glu) => 1886 H+ + 1886 Phosphate + 943 ADP + 943 GDP + 18 tRNA(Tyr) + 34 tRNA(Ala) + 14 tRNA(Arg) + 17 tRNA(Asn) + 7 tRNA(Cys) + 14 tRNA(Gln) + 29 tRNA(Gly) + 9 tRNA(His) + 49 tRNA(Ile) + 54 tRNA(Leu) + 15 tRNA(Lys) + 11 tRNA(Met) + 29 tRNA(Phe) + 23 tRNA(Pro) + 43 tRNA(Ser) + 31 tRNA(Thr) + 2 tRNA(Trp) + 39 tRNA(Val) + 17 tRNA(Asp) + 16 tRNA (Glu) + PAS_chr2-2_0160_peptide  (cytoplasm)

15658. r_PAS_chr2-2_0162_peptide_translation
   1398 H2O + 699 ATP + 699 GTP + 14 L-Tyrosyl-tRNA(Tyr) + 38 L-Alanyl-tRNA(Ala) + 5 L-Arginyl-tRNA(Arg) + 17 L-Asparaginyl-tRNA(Asn) + 3 L-Cysteinyl-tRNA(Cys) + 15 L-Glutaminyl-tRNA(Gln) + 26 Glycyl-tRNA(Gly) + 8 L-Histidyl-tRNA(His) + 20 L-Isoleucyl-tRNA(Ile) + 31 L-Leucyl-tRNA(Leu) + 29 L-Lysine-tRNA (Lys) + 3 L-Methionyl-tRNA (Met) + 17 L-Phenylalanyl-tRNA(Phe) + 20 L-Prolyl-tRNA(Pro) + 16 L-Seryl-tRNA(Ser) + 12 L-Threonyl-tRNA(Thr) + 2 L-Tryptophanyl-tRNA(Trp) + 30 L-Valyl-tRNA(Val) + 23 L-Aspartyl-tRNA(Asp) + 20 L-Glutamyl-tRNA(Glu) => 1398 H+ + 1398 Phosphate + 699 ADP + 699 GDP + 14 tRNA(Tyr) + 38 tRNA(Ala) + 5 tRNA(Arg) + 17 tRNA(Asn) + 3 tRNA(Cys) + 15 tRNA(Gln) + 26 tRNA(Gly) + 8 tRNA(His) + 20 tRNA(Ile) + 31 tRNA(Leu) + 29 tRNA(Lys) + 3 tRNA(Met) + 17 tRNA(Phe) + 20 tRNA(Pro) + 16 tRNA(Ser) + 12 tRNA(Thr) + 2 tRNA(Trp) + 30 tRNA(Val) + 23 tRNA(Asp) + 20 tRNA (Glu) + PAS_chr2-2_0162_peptide  (cytoplasm)

15659. r_PAS_chr2-2_0165_peptide_translation
   2018 H2O + 1009 ATP + 1009 GTP + 12 L-Tyrosyl-tRNA(Tyr) + 51 L-Alanyl-tRNA(Ala) + 30 L-Arginyl-tRNA(Arg) + 15 L-Asparaginyl-tRNA(Asn) + L-Cysteinyl-tRNA(Cys) + 27 L-Glutaminyl-tRNA(Gln) + 48 Glycyl-tRNA(Gly) + 6 L-Histidyl-tRNA(His) + 28 L-Isoleucyl-tRNA(Ile) + 48 L-Leucyl-tRNA(Leu) + 19 L-Lysine-tRNA (Lys) + 8 L-Methionyl-tRNA (Met) + 17 L-Phenylalanyl-tRNA(Phe) + 22 L-Prolyl-tRNA(Pro) + 23 L-Seryl-tRNA(Ser) + 36 L-Threonyl-tRNA(Thr) + 51 L-Valyl-tRNA(Val) + 28 L-Aspartyl-tRNA(Asp) + 34 L-Glutamyl-tRNA(Glu) => 2018 H+ + 2018 Phosphate + 1009 ADP + 1009 GDP + 12 tRNA(Tyr) + 51 tRNA(Ala) + 30 tRNA(Arg) + 15 tRNA(Asn) + tRNA(Cys) + 27 tRNA(Gln) + 48 tRNA(Gly) + 6 tRNA(His) + 28 tRNA(Ile) + 48 tRNA(Leu) + 19 tRNA(Lys) + 8 tRNA(Met) + 17 tRNA(Phe) + 22 tRNA(Pro) + 23 tRNA(Ser) + 36 tRNA(Thr) + 51 tRNA(Val) + 28 tRNA(Asp) + 34 tRNA (Glu) + PAS_chr2-2_0165_peptide  (cytoplasm)

15660. r_PAS_chr2-2_0168_peptide_translation
   1486 H2O + 743 ATP + 743 GTP + 12 L-Tyrosyl-tRNA(Tyr) + 36 L-Alanyl-tRNA(Ala) + 17 L-Arginyl-tRNA(Arg) + 15 L-Asparaginyl-tRNA(Asn) + 2 L-Cysteinyl-tRNA(Cys) + 9 L-Glutaminyl-tRNA(Gln) + 30 Glycyl-tRNA(Gly) + 4 L-Histidyl-tRNA(His) + 27 L-Isoleucyl-tRNA(Ile) + 31 L-Leucyl-tRNA(Leu) + 28 L-Lysine-tRNA (Lys) + 9 L-Methionyl-tRNA (Met) + 11 L-Phenylalanyl-tRNA(Phe) + 17 L-Prolyl-tRNA(Pro) + 26 L-Seryl-tRNA(Ser) + 17 L-Threonyl-tRNA(Thr) + 32 L-Valyl-tRNA(Val) + 21 L-Aspartyl-tRNA(Asp) + 27 L-Glutamyl-tRNA(Glu) => 1486 H+ + 1486 Phosphate + 743 ADP + 743 GDP + 12 tRNA(Tyr) + 36 tRNA(Ala) + 17 tRNA(Arg) + 15 tRNA(Asn) + 2 tRNA(Cys) + 9 tRNA(Gln) + 30 tRNA(Gly) + 4 tRNA(His) + 27 tRNA(Ile) + 31 tRNA(Leu) + 28 tRNA(Lys) + 9 tRNA(Met) + 11 tRNA(Phe) + 17 tRNA(Pro) + 26 tRNA(Ser) + 17 tRNA(Thr) + 32 tRNA(Val) + 21 tRNA(Asp) + 27 tRNA (Glu) + PAS_chr2-2_0168_peptide  (cytoplasm)

15661. r_PAS_chr2-2_0169_peptide_translation
   250 H2O + 125 ATP + 125 GTP + 2 L-Tyrosyl-tRNA(Tyr) + 6 L-Alanyl-tRNA(Ala) + 6 L-Arginyl-tRNA(Arg) + 3 L-Asparaginyl-tRNA(Asn) + L-Cysteinyl-tRNA(Cys) + L-Glutaminyl-tRNA(Gln) + 8 Glycyl-tRNA(Gly) + 6 L-Histidyl-tRNA(His) + 3 L-Leucyl-tRNA(Leu) + 2 L-Lysine-tRNA (Lys) + 2 L-Methionyl-tRNA (Met) + 6 L-Phenylalanyl-tRNA(Phe) + 2 L-Prolyl-tRNA(Pro) + L-Seryl-tRNA(Ser) + 2 L-Threonyl-tRNA(Thr) + 3 L-Tryptophanyl-tRNA(Trp) + 3 L-Valyl-tRNA(Val) + 2 L-Aspartyl-tRNA(Asp) + 3 L-Glutamyl-tRNA(Glu) => 250 H+ + 250 Phosphate + 125 ADP + 125 GDP + 2 tRNA(Tyr) + 6 tRNA(Ala) + 6 tRNA(Arg) + 3 tRNA(Asn) + tRNA(Cys) + tRNA(Gln) + 8 tRNA(Gly) + 6 tRNA(His) + 3 tRNA(Leu) + 2 tRNA(Lys) + 2 tRNA(Met) + 6 tRNA(Phe) + 2 tRNA(Pro) + tRNA(Ser) + 2 tRNA(Thr) + 3 tRNA(Trp) + 3 tRNA(Val) + 2 tRNA(Asp) + 3 tRNA (Glu) + PAS_chr2-2_0169_peptide  (cytoplasm)

15662. r_PAS_chr2-2_0174_peptide_translation
   1690 H2O + 845 ATP + 845 GTP + 12 L-Tyrosyl-tRNA(Tyr) + 30 L-Alanyl-tRNA(Ala) + 16 L-Arginyl-tRNA(Arg) + 26 L-Asparaginyl-tRNA(Asn) + 4 L-Cysteinyl-tRNA(Cys) + 15 L-Glutaminyl-tRNA(Gln) + 24 Glycyl-tRNA(Gly) + 8 L-Histidyl-tRNA(His) + 30 L-Isoleucyl-tRNA(Ile) + 37 L-Leucyl-tRNA(Leu) + 21 L-Lysine-tRNA (Lys) + 8 L-Methionyl-tRNA (Met) + 12 L-Phenylalanyl-tRNA(Phe) + 21 L-Prolyl-tRNA(Pro) + 44 L-Seryl-tRNA(Ser) + 37 L-Threonyl-tRNA(Thr) + 2 L-Tryptophanyl-tRNA(Trp) + 33 L-Valyl-tRNA(Val) + 30 L-Aspartyl-tRNA(Asp) + 12 L-Glutamyl-tRNA(Glu) => 1690 H+ + 1690 Phosphate + 845 ADP + 845 GDP + 12 tRNA(Tyr) + 30 tRNA(Ala) + 16 tRNA(Arg) + 26 tRNA(Asn) + 4 tRNA(Cys) + 15 tRNA(Gln) + 24 tRNA(Gly) + 8 tRNA(His) + 30 tRNA(Ile) + 37 tRNA(Leu) + 21 tRNA(Lys) + 8 tRNA(Met) + 12 tRNA(Phe) + 21 tRNA(Pro) + 44 tRNA(Ser) + 37 tRNA(Thr) + 2 tRNA(Trp) + 33 tRNA(Val) + 30 tRNA(Asp) + 12 tRNA (Glu) + PAS_chr2-2_0174_peptide  (cytoplasm)

15663. r_PAS_chr2-2_0177_peptide_translation
   974 H2O + 487 ATP + 487 GTP + 5 L-Tyrosyl-tRNA(Tyr) + 18 L-Alanyl-tRNA(Ala) + 15 L-Arginyl-tRNA(Arg) + 11 L-Asparaginyl-tRNA(Asn) + 4 L-Cysteinyl-tRNA(Cys) + 12 L-Glutaminyl-tRNA(Gln) + 18 Glycyl-tRNA(Gly) + 11 L-Histidyl-tRNA(His) + 17 L-Isoleucyl-tRNA(Ile) + 21 L-Leucyl-tRNA(Leu) + 15 L-Lysine-tRNA (Lys) + 3 L-Methionyl-tRNA (Met) + 6 L-Phenylalanyl-tRNA(Phe) + 13 L-Prolyl-tRNA(Pro) + 10 L-Seryl-tRNA(Ser) + 13 L-Threonyl-tRNA(Thr) + 5 L-Tryptophanyl-tRNA(Trp) + 15 L-Valyl-tRNA(Val) + 13 L-Aspartyl-tRNA(Asp) + 18 L-Glutamyl-tRNA(Glu) => 974 H+ + 974 Phosphate + 487 ADP + 487 GDP + 5 tRNA(Tyr) + 18 tRNA(Ala) + 15 tRNA(Arg) + 11 tRNA(Asn) + 4 tRNA(Cys) + 12 tRNA(Gln) + 18 tRNA(Gly) + 11 tRNA(His) + 17 tRNA(Ile) + 21 tRNA(Leu) + 15 tRNA(Lys) + 3 tRNA(Met) + 6 tRNA(Phe) + 13 tRNA(Pro) + 10 tRNA(Ser) + 13 tRNA(Thr) + 5 tRNA(Trp) + 15 tRNA(Val) + 13 tRNA(Asp) + 18 tRNA (Glu) + PAS_chr2-2_0177_peptide  (cytoplasm)

15664. r_PAS_chr2-2_0182_peptide_translation
   2390 H2O + 1195 ATP + 1195 GTP + 27 L-Tyrosyl-tRNA(Tyr) + 33 L-Alanyl-tRNA(Ala) + 18 L-Arginyl-tRNA(Arg) + 40 L-Asparaginyl-tRNA(Asn) + 7 L-Cysteinyl-tRNA(Cys) + 25 L-Glutaminyl-tRNA(Gln) + 40 Glycyl-tRNA(Gly) + 10 L-Histidyl-tRNA(His) + 45 L-Isoleucyl-tRNA(Ile) + 55 L-Leucyl-tRNA(Leu) + 37 L-Lysine-tRNA (Lys) + 9 L-Methionyl-tRNA (Met) + 26 L-Phenylalanyl-tRNA(Phe) + 27 L-Prolyl-tRNA(Pro) + 40 L-Seryl-tRNA(Ser) + 37 L-Threonyl-tRNA(Thr) + 12 L-Tryptophanyl-tRNA(Trp) + 31 L-Valyl-tRNA(Val) + 42 L-Aspartyl-tRNA(Asp) + 36 L-Glutamyl-tRNA(Glu) => 2390 H+ + 2390 Phosphate + 1195 ADP + 1195 GDP + 27 tRNA(Tyr) + 33 tRNA(Ala) + 18 tRNA(Arg) + 40 tRNA(Asn) + 7 tRNA(Cys) + 25 tRNA(Gln) + 40 tRNA(Gly) + 10 tRNA(His) + 45 tRNA(Ile) + 55 tRNA(Leu) + 37 tRNA(Lys) + 9 tRNA(Met) + 26 tRNA(Phe) + 27 tRNA(Pro) + 40 tRNA(Ser) + 37 tRNA(Thr) + 12 tRNA(Trp) + 31 tRNA(Val) + 42 tRNA(Asp) + 36 tRNA (Glu) + PAS_chr2-2_0182_peptide  (cytoplasm)

15665. r_PAS_chr2-2_0193_peptide_translation
   1518 H2O + 759 ATP + 759 GTP + 28 L-Tyrosyl-tRNA(Tyr) + 12 L-Alanyl-tRNA(Ala) + 14 L-Arginyl-tRNA(Arg) + 16 L-Asparaginyl-tRNA(Asn) + 10 L-Cysteinyl-tRNA(Cys) + 13 L-Glutaminyl-tRNA(Gln) + 19 Glycyl-tRNA(Gly) + 9 L-Histidyl-tRNA(His) + 37 L-Isoleucyl-tRNA(Ile) + 39 L-Leucyl-tRNA(Leu) + 23 L-Lysine-tRNA (Lys) + 11 L-Methionyl-tRNA (Met) + 26 L-Phenylalanyl-tRNA(Phe) + 7 L-Prolyl-tRNA(Pro) + 30 L-Seryl-tRNA(Ser) + 18 L-Threonyl-tRNA(Thr) + 10 L-Tryptophanyl-tRNA(Trp) + 25 L-Valyl-tRNA(Val) + 21 L-Aspartyl-tRNA(Asp) + 11 L-Glutamyl-tRNA(Glu) => 1518 H+ + 1518 Phosphate + 759 ADP + 759 GDP + 28 tRNA(Tyr) + 12 tRNA(Ala) + 14 tRNA(Arg) + 16 tRNA(Asn) + 10 tRNA(Cys) + 13 tRNA(Gln) + 19 tRNA(Gly) + 9 tRNA(His) + 37 tRNA(Ile) + 39 tRNA(Leu) + 23 tRNA(Lys) + 11 tRNA(Met) + 26 tRNA(Phe) + 7 tRNA(Pro) + 30 tRNA(Ser) + 18 tRNA(Thr) + 10 tRNA(Trp) + 25 tRNA(Val) + 21 tRNA(Asp) + 11 tRNA (Glu) + PAS_chr2-2_0193_peptide  (cytoplasm)

15666. r_PAS_chr2-2_0201_peptide_translation
   2154 H2O + 1077 ATP + 1077 GTP + 24 L-Tyrosyl-tRNA(Tyr) + 21 L-Alanyl-tRNA(Ala) + 29 L-Arginyl-tRNA(Arg) + 31 L-Asparaginyl-tRNA(Asn) + 11 L-Cysteinyl-tRNA(Cys) + 12 L-Glutaminyl-tRNA(Gln) + 30 Glycyl-tRNA(Gly) + 13 L-Histidyl-tRNA(His) + 28 L-Isoleucyl-tRNA(Ile) + 43 L-Leucyl-tRNA(Leu) + 40 L-Lysine-tRNA (Lys) + 14 L-Methionyl-tRNA (Met) + 39 L-Phenylalanyl-tRNA(Phe) + 26 L-Prolyl-tRNA(Pro) + 57 L-Seryl-tRNA(Ser) + 18 L-Threonyl-tRNA(Thr) + 10 L-Tryptophanyl-tRNA(Trp) + 30 L-Valyl-tRNA(Val) + 23 L-Aspartyl-tRNA(Asp) + 39 L-Glutamyl-tRNA(Glu) => 2154 H+ + 2154 Phosphate + 1077 ADP + 1077 GDP + 24 tRNA(Tyr) + 21 tRNA(Ala) + 29 tRNA(Arg) + 31 tRNA(Asn) + 11 tRNA(Cys) + 12 tRNA(Gln) + 30 tRNA(Gly) + 13 tRNA(His) + 28 tRNA(Ile) + 43 tRNA(Leu) + 40 tRNA(Lys) + 14 tRNA(Met) + 39 tRNA(Phe) + 26 tRNA(Pro) + 57 tRNA(Ser) + 18 tRNA(Thr) + 10 tRNA(Trp) + 30 tRNA(Val) + 23 tRNA(Asp) + 39 tRNA (Glu) + PAS_chr2-2_0201_peptide  (cytoplasm)

15667. r_PAS_chr2-2_0204_peptide_translation
   1398 H2O + 699 ATP + 699 GTP + 12 L-Tyrosyl-tRNA(Tyr) + 21 L-Alanyl-tRNA(Ala) + 18 L-Arginyl-tRNA(Arg) + 22 L-Asparaginyl-tRNA(Asn) + 2 L-Cysteinyl-tRNA(Cys) + 12 L-Glutaminyl-tRNA(Gln) + 14 Glycyl-tRNA(Gly) + 12 L-Histidyl-tRNA(His) + 20 L-Isoleucyl-tRNA(Ile) + 35 L-Leucyl-tRNA(Leu) + 18 L-Lysine-tRNA (Lys) + 7 L-Methionyl-tRNA (Met) + 19 L-Phenylalanyl-tRNA(Phe) + 20 L-Prolyl-tRNA(Pro) + 26 L-Seryl-tRNA(Ser) + 23 L-Threonyl-tRNA(Thr) + 3 L-Tryptophanyl-tRNA(Trp) + 25 L-Valyl-tRNA(Val) + 13 L-Aspartyl-tRNA(Asp) + 27 L-Glutamyl-tRNA(Glu) => 1398 H+ + 1398 Phosphate + 699 ADP + 699 GDP + 12 tRNA(Tyr) + 21 tRNA(Ala) + 18 tRNA(Arg) + 22 tRNA(Asn) + 2 tRNA(Cys) + 12 tRNA(Gln) + 14 tRNA(Gly) + 12 tRNA(His) + 20 tRNA(Ile) + 35 tRNA(Leu) + 18 tRNA(Lys) + 7 tRNA(Met) + 19 tRNA(Phe) + 20 tRNA(Pro) + 26 tRNA(Ser) + 23 tRNA(Thr) + 3 tRNA(Trp) + 25 tRNA(Val) + 13 tRNA(Asp) + 27 tRNA (Glu) + PAS_chr2-2_0204_peptide  (cytoplasm)

15668. r_PAS_chr2-2_0209_peptide_translation
   2262 H2O + 1131 ATP + 1131 GTP + 23 L-Tyrosyl-tRNA(Tyr) + 19 L-Alanyl-tRNA(Ala) + 29 L-Arginyl-tRNA(Arg) + 23 L-Asparaginyl-tRNA(Asn) + 13 L-Cysteinyl-tRNA(Cys) + 26 L-Glutaminyl-tRNA(Gln) + 29 Glycyl-tRNA(Gly) + 13 L-Histidyl-tRNA(His) + 36 L-Isoleucyl-tRNA(Ile) + 62 L-Leucyl-tRNA(Leu) + 41 L-Lysine-tRNA (Lys) + 13 L-Methionyl-tRNA (Met) + 20 L-Phenylalanyl-tRNA(Phe) + 22 L-Prolyl-tRNA(Pro) + 45 L-Seryl-tRNA(Ser) + 32 L-Threonyl-tRNA(Thr) + 7 L-Tryptophanyl-tRNA(Trp) + 34 L-Valyl-tRNA(Val) + 37 L-Aspartyl-tRNA(Asp) + 41 L-Glutamyl-tRNA(Glu) => 2262 H+ + 2262 Phosphate + 1131 ADP + 1131 GDP + 23 tRNA(Tyr) + 19 tRNA(Ala) + 29 tRNA(Arg) + 23 tRNA(Asn) + 13 tRNA(Cys) + 26 tRNA(Gln) + 29 tRNA(Gly) + 13 tRNA(His) + 36 tRNA(Ile) + 62 tRNA(Leu) + 41 tRNA(Lys) + 13 tRNA(Met) + 20 tRNA(Phe) + 22 tRNA(Pro) + 45 tRNA(Ser) + 32 tRNA(Thr) + 7 tRNA(Trp) + 34 tRNA(Val) + 37 tRNA(Asp) + 41 tRNA (Glu) + PAS_chr2-2_0209_peptide  (cytoplasm)

15669. r_PAS_chr2-2_0219_peptide_translation
   750 H2O + 375 ATP + 375 GTP + 6 L-Tyrosyl-tRNA(Tyr) + 14 L-Alanyl-tRNA(Ala) + 11 L-Arginyl-tRNA(Arg) + 9 L-Asparaginyl-tRNA(Asn) + 2 L-Cysteinyl-tRNA(Cys) + 3 L-Glutaminyl-tRNA(Gln) + 12 Glycyl-tRNA(Gly) + 2 L-Histidyl-tRNA(His) + 10 L-Isoleucyl-tRNA(Ile) + 16 L-Leucyl-tRNA(Leu) + 15 L-Lysine-tRNA (Lys) + 3 L-Methionyl-tRNA (Met) + 10 L-Phenylalanyl-tRNA(Phe) + 7 L-Prolyl-tRNA(Pro) + 15 L-Seryl-tRNA(Ser) + 11 L-Threonyl-tRNA(Thr) + L-Tryptophanyl-tRNA(Trp) + 12 L-Valyl-tRNA(Val) + 9 L-Aspartyl-tRNA(Asp) + 19 L-Glutamyl-tRNA(Glu) => 750 H+ + 750 Phosphate + 375 ADP + 375 GDP + 6 tRNA(Tyr) + 14 tRNA(Ala) + 11 tRNA(Arg) + 9 tRNA(Asn) + 2 tRNA(Cys) + 3 tRNA(Gln) + 12 tRNA(Gly) + 2 tRNA(His) + 10 tRNA(Ile) + 16 tRNA(Leu) + 15 tRNA(Lys) + 3 tRNA(Met) + 10 tRNA(Phe) + 7 tRNA(Pro) + 15 tRNA(Ser) + 11 tRNA(Thr) + tRNA(Trp) + 12 tRNA(Val) + 9 tRNA(Asp) + 19 tRNA (Glu) + PAS_chr2-2_0219_peptide  (cytoplasm)

15670. r_PAS_chr2-2_0220_peptide_translation
   786 H2O + 393 ATP + 393 GTP + 4 L-Tyrosyl-tRNA(Tyr) + 19 L-Alanyl-tRNA(Ala) + 5 L-Arginyl-tRNA(Arg) + 5 L-Asparaginyl-tRNA(Asn) + 2 L-Cysteinyl-tRNA(Cys) + 7 L-Glutaminyl-tRNA(Gln) + 13 Glycyl-tRNA(Gly) + 2 L-Histidyl-tRNA(His) + 12 L-Isoleucyl-tRNA(Ile) + 19 L-Leucyl-tRNA(Leu) + 14 L-Lysine-tRNA (Lys) + 2 L-Methionyl-tRNA (Met) + 13 L-Phenylalanyl-tRNA(Phe) + 12 L-Prolyl-tRNA(Pro) + 11 L-Seryl-tRNA(Ser) + 10 L-Threonyl-tRNA(Thr) + 3 L-Tryptophanyl-tRNA(Trp) + 16 L-Valyl-tRNA(Val) + 11 L-Aspartyl-tRNA(Asp) + 16 L-Glutamyl-tRNA(Glu) => 786 H+ + 786 Phosphate + 393 ADP + 393 GDP + 4 tRNA(Tyr) + 19 tRNA(Ala) + 5 tRNA(Arg) + 5 tRNA(Asn) + 2 tRNA(Cys) + 7 tRNA(Gln) + 13 tRNA(Gly) + 2 tRNA(His) + 12 tRNA(Ile) + 19 tRNA(Leu) + 14 tRNA(Lys) + 2 tRNA(Met) + 13 tRNA(Phe) + 12 tRNA(Pro) + 11 tRNA(Ser) + 10 tRNA(Thr) + 3 tRNA(Trp) + 16 tRNA(Val) + 11 tRNA(Asp) + 16 tRNA (Glu) + PAS_chr2-2_0220_peptide  (cytoplasm)

15671. r_PAS_chr2-2_0227_peptide_translation
   1378 H2O + 689 ATP + 689 GTP + 19 L-Tyrosyl-tRNA(Tyr) + 14 L-Alanyl-tRNA(Ala) + 15 L-Arginyl-tRNA(Arg) + 19 L-Asparaginyl-tRNA(Asn) + 5 L-Cysteinyl-tRNA(Cys) + 15 L-Glutaminyl-tRNA(Gln) + 14 Glycyl-tRNA(Gly) + 5 L-Histidyl-tRNA(His) + 28 L-Isoleucyl-tRNA(Ile) + 38 L-Leucyl-tRNA(Leu) + 14 L-Lysine-tRNA (Lys) + 8 L-Methionyl-tRNA (Met) + 17 L-Phenylalanyl-tRNA(Phe) + 11 L-Prolyl-tRNA(Pro) + 28 L-Seryl-tRNA(Ser) + 25 L-Threonyl-tRNA(Thr) + 4 L-Tryptophanyl-tRNA(Trp) + 13 L-Valyl-tRNA(Val) + 27 L-Aspartyl-tRNA(Asp) + 25 L-Glutamyl-tRNA(Glu) => 1378 H+ + 1378 Phosphate + 689 ADP + 689 GDP + 19 tRNA(Tyr) + 14 tRNA(Ala) + 15 tRNA(Arg) + 19 tRNA(Asn) + 5 tRNA(Cys) + 15 tRNA(Gln) + 14 tRNA(Gly) + 5 tRNA(His) + 28 tRNA(Ile) + 38 tRNA(Leu) + 14 tRNA(Lys) + 8 tRNA(Met) + 17 tRNA(Phe) + 11 tRNA(Pro) + 28 tRNA(Ser) + 25 tRNA(Thr) + 4 tRNA(Trp) + 13 tRNA(Val) + 27 tRNA(Asp) + 25 tRNA (Glu) + PAS_chr2-2_0227_peptide  (cytoplasm)

15672. r_PAS_chr2-2_0230_peptide_translation
   3950 H2O + 1975 ATP + 1975 GTP + 24 L-Tyrosyl-tRNA(Tyr) + 87 L-Alanyl-tRNA(Ala) + 35 L-Arginyl-tRNA(Arg) + 38 L-Asparaginyl-tRNA(Asn) + 15 L-Cysteinyl-tRNA(Cys) + 27 L-Glutaminyl-tRNA(Gln) + 63 Glycyl-tRNA(Gly) + 18 L-Histidyl-tRNA(His) + 71 L-Isoleucyl-tRNA(Ile) + 95 L-Leucyl-tRNA(Leu) + 60 L-Lysine-tRNA (Lys) + 27 L-Methionyl-tRNA (Met) + 46 L-Phenylalanyl-tRNA(Phe) + 45 L-Prolyl-tRNA(Pro) + 92 L-Seryl-tRNA(Ser) + 62 L-Threonyl-tRNA(Thr) + 9 L-Tryptophanyl-tRNA(Trp) + 84 L-Valyl-tRNA(Val) + 41 L-Aspartyl-tRNA(Asp) + 48 L-Glutamyl-tRNA(Glu) => 3950 H+ + 3950 Phosphate + 1975 ADP + 1975 GDP + 24 tRNA(Tyr) + 87 tRNA(Ala) + 35 tRNA(Arg) + 38 tRNA(Asn) + 15 tRNA(Cys) + 27 tRNA(Gln) + 63 tRNA(Gly) + 18 tRNA(His) + 71 tRNA(Ile) + 95 tRNA(Leu) + 60 tRNA(Lys) + 27 tRNA(Met) + 46 tRNA(Phe) + 45 tRNA(Pro) + 92 tRNA(Ser) + 62 tRNA(Thr) + 9 tRNA(Trp) + 84 tRNA(Val) + 41 tRNA(Asp) + 48 tRNA (Glu) + PAS_chr2-2_0230_peptide  (cytoplasm)

15673. r_PAS_chr2-2_0235_peptide_translation
   562 H2O + 281 ATP + 281 GTP + 5 L-Tyrosyl-tRNA(Tyr) + 15 L-Alanyl-tRNA(Ala) + 11 L-Arginyl-tRNA(Arg) + 9 L-Asparaginyl-tRNA(Asn) + 3 L-Cysteinyl-tRNA(Cys) + 11 L-Glutaminyl-tRNA(Gln) + 6 Glycyl-tRNA(Gly) + 2 L-Histidyl-tRNA(His) + 12 L-Isoleucyl-tRNA(Ile) + 8 L-Leucyl-tRNA(Leu) + 11 L-Lysine-tRNA (Lys) + 2 L-Methionyl-tRNA (Met) + 3 L-Phenylalanyl-tRNA(Phe) + 9 L-Prolyl-tRNA(Pro) + 8 L-Seryl-tRNA(Ser) + 4 L-Threonyl-tRNA(Thr) + L-Tryptophanyl-tRNA(Trp) + 5 L-Valyl-tRNA(Val) + 9 L-Aspartyl-tRNA(Asp) + 6 L-Glutamyl-tRNA(Glu) => 562 H+ + 562 Phosphate + 281 ADP + 281 GDP + 5 tRNA(Tyr) + 15 tRNA(Ala) + 11 tRNA(Arg) + 9 tRNA(Asn) + 3 tRNA(Cys) + 11 tRNA(Gln) + 6 tRNA(Gly) + 2 tRNA(His) + 12 tRNA(Ile) + 8 tRNA(Leu) + 11 tRNA(Lys) + 2 tRNA(Met) + 3 tRNA(Phe) + 9 tRNA(Pro) + 8 tRNA(Ser) + 4 tRNA(Thr) + tRNA(Trp) + 5 tRNA(Val) + 9 tRNA(Asp) + 6 tRNA (Glu) + PAS_chr2-2_0235_peptide  (cytoplasm)

15674. r_PAS_chr2-2_0238_peptide_translation
   2854 H2O + 1427 ATP + 1427 GTP + 22 L-Tyrosyl-tRNA(Tyr) + 38 L-Alanyl-tRNA(Ala) + 42 L-Arginyl-tRNA(Arg) + 29 L-Asparaginyl-tRNA(Asn) + 10 L-Cysteinyl-tRNA(Cys) + 34 L-Glutaminyl-tRNA(Gln) + 44 Glycyl-tRNA(Gly) + 16 L-Histidyl-tRNA(His) + 41 L-Isoleucyl-tRNA(Ile) + 64 L-Leucyl-tRNA(Leu) + 58 L-Lysine-tRNA (Lys) + 14 L-Methionyl-tRNA (Met) + 44 L-Phenylalanyl-tRNA(Phe) + 31 L-Prolyl-tRNA(Pro) + 38 L-Seryl-tRNA(Ser) + 30 L-Threonyl-tRNA(Thr) + 13 L-Tryptophanyl-tRNA(Trp) + 38 L-Valyl-tRNA(Val) + 43 L-Aspartyl-tRNA(Asp) + 64 L-Glutamyl-tRNA(Glu) => 2854 H+ + 2854 Phosphate + 1427 ADP + 1427 GDP + 22 tRNA(Tyr) + 38 tRNA(Ala) + 42 tRNA(Arg) + 29 tRNA(Asn) + 10 tRNA(Cys) + 34 tRNA(Gln) + 44 tRNA(Gly) + 16 tRNA(His) + 41 tRNA(Ile) + 64 tRNA(Leu) + 58 tRNA(Lys) + 14 tRNA(Met) + 44 tRNA(Phe) + 31 tRNA(Pro) + 38 tRNA(Ser) + 30 tRNA(Thr) + 13 tRNA(Trp) + 38 tRNA(Val) + 43 tRNA(Asp) + 64 tRNA (Glu) + PAS_chr2-2_0238_peptide  (cytoplasm)

15675. r_PAS_chr2-2_0245_peptide_translation
   1434 H2O + 717 ATP + 717 GTP + 10 L-Tyrosyl-tRNA(Tyr) + 23 L-Alanyl-tRNA(Ala) + 12 L-Arginyl-tRNA(Arg) + 17 L-Asparaginyl-tRNA(Asn) + 4 L-Cysteinyl-tRNA(Cys) + 22 L-Glutaminyl-tRNA(Gln) + 16 Glycyl-tRNA(Gly) + 12 L-Histidyl-tRNA(His) + 30 L-Isoleucyl-tRNA(Ile) + 37 L-Leucyl-tRNA(Leu) + 25 L-Lysine-tRNA (Lys) + 9 L-Methionyl-tRNA (Met) + 12 L-Phenylalanyl-tRNA(Phe) + 17 L-Prolyl-tRNA(Pro) + 37 L-Seryl-tRNA(Ser) + 20 L-Threonyl-tRNA(Thr) + 2 L-Tryptophanyl-tRNA(Trp) + 19 L-Valyl-tRNA(Val) + 17 L-Aspartyl-tRNA(Asp) + 17 L-Glutamyl-tRNA(Glu) => 1434 H+ + 1434 Phosphate + 717 ADP + 717 GDP + 10 tRNA(Tyr) + 23 tRNA(Ala) + 12 tRNA(Arg) + 17 tRNA(Asn) + 4 tRNA(Cys) + 22 tRNA(Gln) + 16 tRNA(Gly) + 12 tRNA(His) + 30 tRNA(Ile) + 37 tRNA(Leu) + 25 tRNA(Lys) + 9 tRNA(Met) + 12 tRNA(Phe) + 17 tRNA(Pro) + 37 tRNA(Ser) + 20 tRNA(Thr) + 2 tRNA(Trp) + 19 tRNA(Val) + 17 tRNA(Asp) + 17 tRNA (Glu) + PAS_chr2-2_0245_peptide  (cytoplasm)

15676. r_PAS_chr2-2_0252_peptide_translation
   1138 H2O + 569 ATP + 569 GTP + 23 L-Tyrosyl-tRNA(Tyr) + 17 L-Alanyl-tRNA(Ala) + 13 L-Arginyl-tRNA(Arg) + 10 L-Asparaginyl-tRNA(Asn) + 4 L-Cysteinyl-tRNA(Cys) + 8 L-Glutaminyl-tRNA(Gln) + 18 Glycyl-tRNA(Gly) + 11 L-Histidyl-tRNA(His) + 20 L-Isoleucyl-tRNA(Ile) + 39 L-Leucyl-tRNA(Leu) + 8 L-Lysine-tRNA (Lys) + 6 L-Methionyl-tRNA (Met) + 20 L-Phenylalanyl-tRNA(Phe) + 7 L-Prolyl-tRNA(Pro) + 14 L-Seryl-tRNA(Ser) + 14 L-Threonyl-tRNA(Thr) + 10 L-Tryptophanyl-tRNA(Trp) + 20 L-Valyl-tRNA(Val) + 9 L-Aspartyl-tRNA(Asp) + 13 L-Glutamyl-tRNA(Glu) => 1138 H+ + 1138 Phosphate + 569 ADP + 569 GDP + 23 tRNA(Tyr) + 17 tRNA(Ala) + 13 tRNA(Arg) + 10 tRNA(Asn) + 4 tRNA(Cys) + 8 tRNA(Gln) + 18 tRNA(Gly) + 11 tRNA(His) + 20 tRNA(Ile) + 39 tRNA(Leu) + 8 tRNA(Lys) + 6 tRNA(Met) + 20 tRNA(Phe) + 7 tRNA(Pro) + 14 tRNA(Ser) + 14 tRNA(Thr) + 10 tRNA(Trp) + 20 tRNA(Val) + 9 tRNA(Asp) + 13 tRNA (Glu) + PAS_chr2-2_0252_peptide  (cytoplasm)

15677. r_PAS_chr2-2_0266_peptide_translation
   302 H2O + 151 ATP + 151 GTP + 3 L-Tyrosyl-tRNA(Tyr) + 8 L-Alanyl-tRNA(Ala) + 7 L-Arginyl-tRNA(Arg) + 2 L-Asparaginyl-tRNA(Asn) + L-Cysteinyl-tRNA(Cys) + 2 L-Glutaminyl-tRNA(Gln) + 6 Glycyl-tRNA(Gly) + 2 L-Histidyl-tRNA(His) + 3 L-Isoleucyl-tRNA(Ile) + 4 L-Leucyl-tRNA(Leu) + 4 L-Lysine-tRNA (Lys) + 4 L-Methionyl-tRNA (Met) + 8 L-Phenylalanyl-tRNA(Phe) + 6 L-Prolyl-tRNA(Pro) + 6 L-Seryl-tRNA(Ser) + 2 L-Threonyl-tRNA(Thr) + 6 L-Valyl-tRNA(Val) + L-Aspartyl-tRNA(Asp) => 302 H+ + 302 Phosphate + 151 ADP + 151 GDP + 3 tRNA(Tyr) + 8 tRNA(Ala) + 7 tRNA(Arg) + 2 tRNA(Asn) + tRNA(Cys) + 2 tRNA(Gln) + 6 tRNA(Gly) + 2 tRNA(His) + 3 tRNA(Ile) + 4 tRNA(Leu) + 4 tRNA(Lys) + 4 tRNA(Met) + 8 tRNA(Phe) + 6 tRNA(Pro) + 6 tRNA(Ser) + 2 tRNA(Thr) + 6 tRNA(Val) + tRNA(Asp) + PAS_chr2-2_0266_peptide  (cytoplasm)

15678. r_PAS_chr2-2_0267_peptide_translation
   1694 H2O + 847 ATP + 847 GTP + 6 L-Tyrosyl-tRNA(Tyr) + 45 L-Alanyl-tRNA(Ala) + 16 L-Arginyl-tRNA(Arg) + 23 L-Asparaginyl-tRNA(Asn) + 7 L-Cysteinyl-tRNA(Cys) + 14 L-Glutaminyl-tRNA(Gln) + 40 Glycyl-tRNA(Gly) + 5 L-Histidyl-tRNA(His) + 25 L-Isoleucyl-tRNA(Ile) + 32 L-Leucyl-tRNA(Leu) + 30 L-Lysine-tRNA (Lys) + 14 L-Methionyl-tRNA (Met) + 11 L-Phenylalanyl-tRNA(Phe) + 24 L-Prolyl-tRNA(Pro) + 24 L-Seryl-tRNA(Ser) + 18 L-Threonyl-tRNA(Thr) + 38 L-Valyl-tRNA(Val) + 23 L-Aspartyl-tRNA(Asp) + 28 L-Glutamyl-tRNA(Glu) => 1694 H+ + 1694 Phosphate + 847 ADP + 847 GDP + 6 tRNA(Tyr) + 45 tRNA(Ala) + 16 tRNA(Arg) + 23 tRNA(Asn) + 7 tRNA(Cys) + 14 tRNA(Gln) + 40 tRNA(Gly) + 5 tRNA(His) + 25 tRNA(Ile) + 32 tRNA(Leu) + 30 tRNA(Lys) + 14 tRNA(Met) + 11 tRNA(Phe) + 24 tRNA(Pro) + 24 tRNA(Ser) + 18 tRNA(Thr) + 38 tRNA(Val) + 23 tRNA(Asp) + 28 tRNA (Glu) + PAS_chr2-2_0267_peptide  (cytoplasm)

15679. r_PAS_chr2-2_0272_peptide_translation
   2878 H2O + 1439 ATP + 1439 GTP + 24 L-Tyrosyl-tRNA(Tyr) + 27 L-Alanyl-tRNA(Ala) + 29 L-Arginyl-tRNA(Arg) + 40 L-Asparaginyl-tRNA(Asn) + 9 L-Cysteinyl-tRNA(Cys) + 30 L-Glutaminyl-tRNA(Gln) + 30 Glycyl-tRNA(Gly) + 17 L-Histidyl-tRNA(His) + 54 L-Isoleucyl-tRNA(Ile) + 107 L-Leucyl-tRNA(Leu) + 57 L-Lysine-tRNA (Lys) + 8 L-Methionyl-tRNA (Met) + 35 L-Phenylalanyl-tRNA(Phe) + 28 L-Prolyl-tRNA(Pro) + 56 L-Seryl-tRNA(Ser) + 42 L-Threonyl-tRNA(Thr) + 6 L-Tryptophanyl-tRNA(Trp) + 38 L-Valyl-tRNA(Val) + 36 L-Aspartyl-tRNA(Asp) + 46 L-Glutamyl-tRNA(Glu) => 2878 H+ + 2878 Phosphate + 1439 ADP + 1439 GDP + 24 tRNA(Tyr) + 27 tRNA(Ala) + 29 tRNA(Arg) + 40 tRNA(Asn) + 9 tRNA(Cys) + 30 tRNA(Gln) + 30 tRNA(Gly) + 17 tRNA(His) + 54 tRNA(Ile) + 107 tRNA(Leu) + 57 tRNA(Lys) + 8 tRNA(Met) + 35 tRNA(Phe) + 28 tRNA(Pro) + 56 tRNA(Ser) + 42 tRNA(Thr) + 6 tRNA(Trp) + 38 tRNA(Val) + 36 tRNA(Asp) + 46 tRNA (Glu) + PAS_chr2-2_0272_peptide  (cytoplasm)

15680. r_PAS_chr2-2_0276_peptide_translation
   1662 H2O + 831 ATP + 831 GTP + 12 L-Tyrosyl-tRNA(Tyr) + 28 L-Alanyl-tRNA(Ala) + 10 L-Arginyl-tRNA(Arg) + 16 L-Asparaginyl-tRNA(Asn) + 10 L-Cysteinyl-tRNA(Cys) + 11 L-Glutaminyl-tRNA(Gln) + 29 Glycyl-tRNA(Gly) + 11 L-Histidyl-tRNA(His) + 33 L-Isoleucyl-tRNA(Ile) + 52 L-Leucyl-tRNA(Leu) + 13 L-Lysine-tRNA (Lys) + 12 L-Methionyl-tRNA (Met) + 38 L-Phenylalanyl-tRNA(Phe) + 24 L-Prolyl-tRNA(Pro) + 30 L-Seryl-tRNA(Ser) + 22 L-Threonyl-tRNA(Thr) + 14 L-Tryptophanyl-tRNA(Trp) + 29 L-Valyl-tRNA(Val) + 11 L-Aspartyl-tRNA(Asp) + 10 L-Glutamyl-tRNA(Glu) => 1662 H+ + 1662 Phosphate + 831 ADP + 831 GDP + 12 tRNA(Tyr) + 28 tRNA(Ala) + 10 tRNA(Arg) + 16 tRNA(Asn) + 10 tRNA(Cys) + 11 tRNA(Gln) + 29 tRNA(Gly) + 11 tRNA(His) + 33 tRNA(Ile) + 52 tRNA(Leu) + 13 tRNA(Lys) + 12 tRNA(Met) + 38 tRNA(Phe) + 24 tRNA(Pro) + 30 tRNA(Ser) + 22 tRNA(Thr) + 14 tRNA(Trp) + 29 tRNA(Val) + 11 tRNA(Asp) + 10 tRNA (Glu) + PAS_chr2-2_0276_peptide  (cytoplasm)

15681. r_PAS_chr2-2_0278_peptide_translation
   870 H2O + 435 ATP + 435 GTP + 6 L-Tyrosyl-tRNA(Tyr) + 17 L-Alanyl-tRNA(Ala) + 9 L-Arginyl-tRNA(Arg) + 6 L-Asparaginyl-tRNA(Asn) + L-Cysteinyl-tRNA(Cys) + 7 L-Glutaminyl-tRNA(Gln) + 14 Glycyl-tRNA(Gly) + 4 L-Histidyl-tRNA(His) + 10 L-Isoleucyl-tRNA(Ile) + 25 L-Leucyl-tRNA(Leu) + 24 L-Lysine-tRNA (Lys) + 3 L-Methionyl-tRNA (Met) + 13 L-Phenylalanyl-tRNA(Phe) + 10 L-Prolyl-tRNA(Pro) + 20 L-Seryl-tRNA(Ser) + 15 L-Threonyl-tRNA(Thr) + 3 L-Tryptophanyl-tRNA(Trp) + 15 L-Valyl-tRNA(Val) + 5 L-Aspartyl-tRNA(Asp) + 10 L-Glutamyl-tRNA(Glu) => 870 H+ + 870 Phosphate + 435 ADP + 435 GDP + 6 tRNA(Tyr) + 17 tRNA(Ala) + 9 tRNA(Arg) + 6 tRNA(Asn) + tRNA(Cys) + 7 tRNA(Gln) + 14 tRNA(Gly) + 4 tRNA(His) + 10 tRNA(Ile) + 25 tRNA(Leu) + 24 tRNA(Lys) + 3 tRNA(Met) + 13 tRNA(Phe) + 10 tRNA(Pro) + 20 tRNA(Ser) + 15 tRNA(Thr) + 3 tRNA(Trp) + 15 tRNA(Val) + 5 tRNA(Asp) + 10 tRNA (Glu) + PAS_chr2-2_0278_peptide  (cytoplasm)

15682. r_PAS_chr2-2_0279_peptide_translation
   1226 H2O + 613 ATP + 613 GTP + 13 L-Tyrosyl-tRNA(Tyr) + 17 L-Alanyl-tRNA(Ala) + 10 L-Arginyl-tRNA(Arg) + 19 L-Asparaginyl-tRNA(Asn) + 2 L-Cysteinyl-tRNA(Cys) + 5 L-Glutaminyl-tRNA(Gln) + 12 Glycyl-tRNA(Gly) + 9 L-Histidyl-tRNA(His) + 13 L-Isoleucyl-tRNA(Ile) + 28 L-Leucyl-tRNA(Leu) + 28 L-Lysine-tRNA (Lys) + 6 L-Methionyl-tRNA (Met) + 16 L-Phenylalanyl-tRNA(Phe) + 12 L-Prolyl-tRNA(Pro) + 27 L-Seryl-tRNA(Ser) + 25 L-Threonyl-tRNA(Thr) + 5 L-Tryptophanyl-tRNA(Trp) + 21 L-Valyl-tRNA(Val) + 24 L-Aspartyl-tRNA(Asp) + 14 L-Glutamyl-tRNA(Glu) => 1226 H+ + 1226 Phosphate + 613 ADP + 613 GDP + 13 tRNA(Tyr) + 17 tRNA(Ala) + 10 tRNA(Arg) + 19 tRNA(Asn) + 2 tRNA(Cys) + 5 tRNA(Gln) + 12 tRNA(Gly) + 9 tRNA(His) + 13 tRNA(Ile) + 28 tRNA(Leu) + 28 tRNA(Lys) + 6 tRNA(Met) + 16 tRNA(Phe) + 12 tRNA(Pro) + 27 tRNA(Ser) + 25 tRNA(Thr) + 5 tRNA(Trp) + 21 tRNA(Val) + 24 tRNA(Asp) + 14 tRNA (Glu) + PAS_chr2-2_0279_peptide  (cytoplasm)